Citric Acid Cycle in an organism or community that the file does not name
Subsystem of PS_utrecht_gapfilled_RCH2-TRHL (NJPBioInfoProjects/bf768_final_project_psimiae_database), a genome-scale metabolic model of an organism or community that the file does not name. It holds 3 reactions.
The model file names no subsystems; reactions are grouped by the subsystem or pathway that their identifiers have in BiGG, VMH, KEGG or MetaCyc, so a group may be only a fragment of its pathway.

1. fumarate reductase (rxn08528_c0), EC 1.3.99.1
   Fumarate + 2-Demethylmenaquinol 8 => Succinate + 2-Demethylmenaquinone 8  (cytosol)

2. citrate oxaloacetate-lyase (forming acetate from the pro-S carboxymethyl group of citrate) (rxn00265_c0), EC 4.1.3.6
   Acetate + Oxaloacetate => Citrate  (cytosol)

3. citrate hydroxymutase (rxn00973_c0), EC 4.2.1.3
   Citrate => Isocitrate  (cytosol)